lipid remodeling, cold stress in an organism or community that the file does not name (part 1 of 2)
Subsystem of Model Exported from COBRA Toolbox (emilpaulitz/PCM), a genome-scale metabolic model of an organism or community that the file does not name. It holds 153 reactions and 2 genes.

reaction | equation | compartment | EC | gene rule | PMID
phytyl ester synthase | [FA0706] 16:0-acp [Hexadecanoyl-[acyl-carrier-protein]] [chloroplast] + [GL0201] DG(18:1(9Z)/16:2(7Z,10Z)), prokaryotic [chloroplastMembrane] => holo-[acyl-carrier-protein] [chloroplast] + [GL0301] TG(16:0_16:2(7Z,10Z)_18:1(9Z)) [plastoglobuli] | several | 2.3.1.- | ATCol_0_1G48720 or ATCol_0_3G34820 | -
phytyl ester synthase | [FA0706] 18:1(9Z)-acp [Oleoyl-(acyl-carrier-protein)] [chloroplast] + [GL0201] DG(16:2(7Z,10Z)/16:2(7Z,10Z)) [chloroplastMembrane] => holo-[acyl-carrier-protein] [chloroplast] + [GL0301] TG(16:2(7Z,10Z)_16:2(7Z,10Z)_18:1(9Z)) [plastoglobuli] | several | 2.3.1.- | ATCol_0_1G48720 or ATCol_0_3G34820 | -
phytyl ester synthase | [FA0706] 18:1(9Z)-acp [Oleoyl-(acyl-carrier-protein)] [chloroplast] + [GL0201] DG(16:2(7Z,10Z)/16:3(7Z,10Z,13Z)) [chloroplastMembrane] => holo-[acyl-carrier-protein] [chloroplast] + [GL0301] TG(16:2(7Z,10Z)_16:3(7Z,10Z,13Z)_18:1(9Z)) [plastoglobuli] | several | 2.3.1.- | ATCol_0_1G48720 or ATCol_0_3G34820 | -
phytyl ester synthase | [FA0706] 18:1(9Z)-acp [Oleoyl-(acyl-carrier-protein)] [chloroplast] + [GL0201] DG(18:1(9Z)/16:0), prokaryotic [chloroplastMembrane] => holo-[acyl-carrier-protein] [chloroplast] + [GL0301] TG(18:1(9Z)/16:0/18:1(9Z)) [plastoglobuli] | several | 2.3.1.- | ATCol_0_1G48720 or ATCol_0_3G34820 | -
phytyl ester synthase | [FA0706] 18:1(9Z)-acp [Oleoyl-(acyl-carrier-protein)] [chloroplast] + [GL0201] DG(18:1(9Z)/16:1(7Z)), prokaryotic [chloroplastMembrane] => holo-[acyl-carrier-protein] [chloroplast] + [GL0301] TG(18:1(9Z)/16:1(7Z)/18:1(9Z)) [plastoglobuli] | several | 2.3.1.- | ATCol_0_1G48720 or ATCol_0_3G34820 | -
phytyl ester synthase | [FA0706] 18:1(9Z)-acp [Oleoyl-(acyl-carrier-protein)] [chloroplast] + [GL0201] DG(16:0/18:3(9Z,12Z,15Z)), eukaryotic [chloroplastMembrane] => holo-[acyl-carrier-protein] [chloroplast] + [GL0301] TG(16:0_18:1(9Z)_18:3(9Z,12Z,15Z)) [plastoglobuli] | several | 2.3.1.- | ATCol_0_1G48720 or ATCol_0_3G34820 | -
phytyl ester synthase | [FA0706] 18:1(9Z)-acp [Oleoyl-(acyl-carrier-protein)] [chloroplast] + [GL0201] DG(18:1(9Z)/16:2(7Z,10Z)), prokaryotic [chloroplastMembrane] => holo-[acyl-carrier-protein] [chloroplast] + [GL0301] TG(18:1(9Z)/16:2(7Z,10Z)/18:1(9Z)) [plastoglobuli] | several | 2.3.1.- | ATCol_0_1G48720 or ATCol_0_3G34820 | -
phytyl ester synthase | [FA0706] 18:1(9Z)-acp [Oleoyl-(acyl-carrier-protein)] [chloroplast] + [GL0201] DG(18:2(9Z,12Z)/16:1(7Z)), prokaryotic [chloroplastMembrane] => holo-[acyl-carrier-protein] [chloroplast] + [GL0301] TG(16:1(7Z)_18:1(9Z)_18:2(9Z,12Z)) [plastoglobuli] | several | 2.3.1.- | ATCol_0_1G48720 or ATCol_0_3G34820 | -
phytyl ester synthase | [FA0706] 18:1(9Z)-acp [Oleoyl-(acyl-carrier-protein)] [chloroplast] + [GL0201] DG(18:2(9Z,12Z)/16:2(7Z,10Z)), prokaryotic [chloroplastMembrane] => holo-[acyl-carrier-protein] [chloroplast] + [GL0301] TG(16:2(7Z,10Z)_18:1(9Z)_18:2(9Z,12Z)) [plastoglobuli] | several | 2.3.1.- | ATCol_0_1G48720 or ATCol_0_3G34820 | -
phytyl ester synthase | [FA0706] 18:1(9Z)-acp [Oleoyl-(acyl-carrier-protein)] [chloroplast] + [GL0201] DG(18:2(9Z,12Z)/16:3(7Z,10Z,13Z)), prokaryotic [chloroplastMembrane] => holo-[acyl-carrier-protein] [chloroplast] + [GL0301] TG(16:3(7Z,10Z,13Z)_18:1(9Z)_18:2(9Z,12Z)) [plastoglobuli] | several | 2.3.1.- | ATCol_0_1G48720 or ATCol_0_3G34820 | -
phytyl ester synthase | [FA0706] 18:1(9Z)-acp [Oleoyl-(acyl-carrier-protein)] [chloroplast] + [GL0201] DG(18:3(9Z,12Z,15Z)/16:2(7Z,10Z)), prokaryotic [chloroplastMembrane] => holo-[acyl-carrier-protein] [chloroplast] + [GL0301] TG(16:2(7Z,10Z)_18:1(9Z)_18:3(9Z,12Z,15Z)) [plastoglobuli] | several | 2.3.1.- | ATCol_0_1G48720 or ATCol_0_3G34820 | -
phytyl ester synthase | [FA0706] 16:0-acp [Hexadecanoyl-[acyl-carrier-protein]] [chloroplast] + [GL0201] DG(18:2(9Z,12Z)/16:1(7Z)), prokaryotic [chloroplastMembrane] => holo-[acyl-carrier-protein] [chloroplast] + [GL0301] TG(16:0_16:1(7Z)_18:2(9Z,12Z)) [plastoglobuli] | several | 2.3.1.- | ATCol_0_1G48720 or ATCol_0_3G34820 | -
phytyl ester synthase | [FA0706] 18:1(9Z)-acp [Oleoyl-(acyl-carrier-protein)] [chloroplast] + [GL0201] DG(18:3(9Z,12Z,15Z)/16:3(7Z,10Z,13Z)), prokaryotic [chloroplastMembrane] => holo-[acyl-carrier-protein] [chloroplast] + [GL0301] TG(18:3(9Z,12Z,15Z)/16:3(7Z,10Z,13Z)/18:1(9Z)) [plastoglobuli] | several | 2.3.1.- | ATCol_0_1G48720 or ATCol_0_3G34820 | -
phytyl ester synthase | [FA0706] 18:1(9Z)-acp [Oleoyl-(acyl-carrier-protein)] [chloroplast] + [GL0201] DG(18:1(9Z)_18:2(9Z,12Z)) [chloroplastMembrane] => holo-[acyl-carrier-protein] [chloroplast] + [GL0301] TG(18:1(9Z)/18:2(9Z,12Z)/18:1(9Z)) [plastoglobuli] | several | 2.3.1.- | ATCol_0_1G48720 or ATCol_0_3G34820 | -
phytyl ester synthase | [FA0706] 18:1(9Z)-acp [Oleoyl-(acyl-carrier-protein)] [chloroplast] + [GL0201] DG(18:2(9Z,12Z)/18:2(9Z,12Z)) [chloroplastMembrane] => holo-[acyl-carrier-protein] [chloroplast] + [GL0301] TG(18:1(9Z)_18:2(9Z,12Z)_18:2(9Z,12Z)) [plastoglobuli] | several | 2.3.1.- | ATCol_0_1G48720 or ATCol_0_3G34820 | -
phytyl ester synthase | [FA0706] 18:1(9Z)-acp [Oleoyl-(acyl-carrier-protein)] [chloroplast] + [GL0201] DG(18:2(9Z,12Z)_18:3(9Z,12Z,15Z)) [chloroplastMembrane] => holo-[acyl-carrier-protein] [chloroplast] + [GL0301] TG(18:1(9Z)_18:2(9Z,12Z)_18:3(9Z,12Z,15Z)) [plastoglobuli] | several | 2.3.1.- | ATCol_0_1G48720 or ATCol_0_3G34820 | -
phytyl ester synthase | [FA0706] 18:1(9Z)-acp [Oleoyl-(acyl-carrier-protein)] [chloroplast] + [GL0201] DG(18:3(9Z,12Z,15Z)/18:3(9Z,12Z,15Z)) [chloroplastMembrane] => holo-[acyl-carrier-protein] [chloroplast] + [GL0301] TG(18:3(9Z,12Z,15Z)/18:3(9Z,12Z,15Z)/18:1(9Z)) [plastoglobuli] | several | 2.3.1.- | ATCol_0_1G48720 or ATCol_0_3G34820 | -
phytyl ester synthase | [FA0705] CoA 18:2(9Z,12Z) [Linoleoyl-CoA] [chloroplastMembrane] + [GL0201] DG(16:1(7Z)_16:0) [chloroplastMembrane] => CoA [chloroplast] + [GL0301] TG(16:0_16:1(7Z)_18:2(9Z,12Z)) [plastoglobuli] | several | 2.3.1.- | ATCol_0_1G48720 or ATCol_0_3G34820 | -
phytyl ester synthase | [FA0705] CoA 18:2(9Z,12Z) [Linoleoyl-CoA] [chloroplastMembrane] + [GL0201] DG(16:1(7Z)/16:1(7Z)) [chloroplastMembrane] => CoA [chloroplast] + [GL0301] TG(16:1(7Z)_16:1(7Z)_18:2(9Z,12Z)) [plastoglobuli] | several | 2.3.1.- | ATCol_0_1G48720 or ATCol_0_3G34820 | -
phytyl ester synthase | [FA0705] CoA 18:2(9Z,12Z) [Linoleoyl-CoA] [chloroplastMembrane] + [GL0201] DG(16:1(7Z)_16:2(7Z,10Z)) [chloroplastMembrane] => CoA [chloroplast] + [GL0301] TG(16:1(7Z)_16:2(7Z,10Z)_18:2(9Z,12Z)) [plastoglobuli] | several | 2.3.1.- | ATCol_0_1G48720 or ATCol_0_3G34820 | -
phytyl ester synthase | [FA0705] CoA 18:2(9Z,12Z) [Linoleoyl-CoA] [chloroplastMembrane] + [GL0201] DG(16:2(7Z,10Z)/16:2(7Z,10Z)) [chloroplastMembrane] => CoA [chloroplast] + [GL0301] TG(16:2(7Z,10Z)_16:2(7Z,10Z)_18:2(9Z,12Z)) [plastoglobuli] | several | 2.3.1.- | ATCol_0_1G48720 or ATCol_0_3G34820 | -
phytyl ester synthase | [FA0706] 16:0-acp [Hexadecanoyl-[acyl-carrier-protein]] [chloroplast] + [GL0201] DG(18:2(9Z,12Z)/16:2(7Z,10Z)), prokaryotic [chloroplastMembrane] => holo-[acyl-carrier-protein] [chloroplast] + [GL0301] TG(18:2(9Z,12Z)/16:2(7Z,10Z)/16:0) [plastoglobuli] | several | 2.3.1.- | ATCol_0_1G48720 or ATCol_0_3G34820 | -
phytyl ester synthase | [FA0705] CoA 18:2(9Z,12Z) [Linoleoyl-CoA] [chloroplastMembrane] + [GL0201] DG(16:2(7Z,10Z)/16:3(7Z,10Z,13Z)) [chloroplastMembrane] => CoA [chloroplast] + [GL0301] TG(16:2(7Z,10Z)_16:3(7Z,10Z,13Z)_18:2(9Z,12Z)) [plastoglobuli] | several | 2.3.1.- | ATCol_0_1G48720 or ATCol_0_3G34820 | -
phytyl ester synthase | [FA0705] CoA 18:2(9Z,12Z) [Linoleoyl-CoA] [chloroplastMembrane] + [GL0201] DG(18:1(9Z)/16:0), prokaryotic [chloroplastMembrane] => CoA [chloroplast] + [GL0301] TG(16:0_18:1(9Z)_18:2(9Z,12Z)) [plastoglobuli] | several | 2.3.1.- | ATCol_0_1G48720 or ATCol_0_3G34820 | -
phytyl ester synthase | [FA0705] CoA 18:2(9Z,12Z) [Linoleoyl-CoA] [chloroplastMembrane] + [GL0201] DG(18:1(9Z)/16:1(7Z)), prokaryotic [chloroplastMembrane] => CoA [chloroplast] + [GL0301] TG(16:1(7Z)_18:1(9Z)_18:2(9Z,12Z)) [plastoglobuli] | several | 2.3.1.- | ATCol_0_1G48720 or ATCol_0_3G34820 | -
phytyl ester synthase | [FA0705] CoA 18:2(9Z,12Z) [Linoleoyl-CoA] [chloroplastMembrane] + [GL0201] DG(16:0/18:3(9Z,12Z,15Z)), eukaryotic [chloroplastMembrane] => CoA [chloroplast] + [GL0301] TG(16:0_18:2(9Z,12Z)_18:3(9Z,12Z,15Z)) [plastoglobuli] | several | 2.3.1.- | ATCol_0_1G48720 or ATCol_0_3G34820 | -
phytyl ester synthase | [FA0705] CoA 18:2(9Z,12Z) [Linoleoyl-CoA] [chloroplastMembrane] + [GL0201] DG(18:1(9Z)/16:2(7Z,10Z)), prokaryotic [chloroplastMembrane] => CoA [chloroplast] + [GL0301] TG(16:2(7Z,10Z)_18:1(9Z)_18:2(9Z,12Z)) [plastoglobuli] | several | 2.3.1.- | ATCol_0_1G48720 or ATCol_0_3G34820 | -
phytyl ester synthase | [FA0705] CoA 18:2(9Z,12Z) [Linoleoyl-CoA] [chloroplastMembrane] + [GL0201] DG(18:2(9Z,12Z)/16:1(7Z)), prokaryotic [chloroplastMembrane] => CoA [chloroplast] + [GL0301] TG(16:1(7Z)_18:2(9Z,12Z)_18:2(9Z,12Z)) [plastoglobuli] | several | 2.3.1.- | ATCol_0_1G48720 or ATCol_0_3G34820 | -
phytyl ester synthase | [FA0705] CoA 18:2(9Z,12Z) [Linoleoyl-CoA] [chloroplastMembrane] + [GL0201] DG(18:2(9Z,12Z)/16:2(7Z,10Z)), prokaryotic [chloroplastMembrane] => CoA [chloroplast] + [GL0301] TG(16:2(7Z,10Z)_18:2(9Z,12Z)_18:2(9Z,12Z)) [plastoglobuli] | several | 2.3.1.- | ATCol_0_1G48720 or ATCol_0_3G34820 | -
phytyl ester synthase | [FA0705] CoA 18:2(9Z,12Z) [Linoleoyl-CoA] [chloroplastMembrane] + [GL0201] DG(18:2(9Z,12Z)/16:3(7Z,10Z,13Z)), prokaryotic [chloroplastMembrane] => CoA [chloroplast] + [GL0301] TG(16:3(7Z,10Z,13Z)_18:2(9Z,12Z)_18:2(9Z,12Z)) [plastoglobuli] | several | 2.3.1.- | ATCol_0_1G48720 or ATCol_0_3G34820 | -
phytyl ester synthase | [FA0705] CoA 18:2(9Z,12Z) [Linoleoyl-CoA] [chloroplastMembrane] + [GL0201] DG(18:3(9Z,12Z,15Z)/16:2(7Z,10Z)), prokaryotic [chloroplastMembrane] => CoA [chloroplast] + [GL0301] TG(16:2(7Z,10Z)_18:2(9Z,12Z)_18:3(9Z,12Z,15Z)) [plastoglobuli] | several | 2.3.1.- | ATCol_0_1G48720 or ATCol_0_3G34820 | -
phytyl ester synthase | [FA0705] CoA 18:2(9Z,12Z) [Linoleoyl-CoA] [chloroplastMembrane] + [GL0201] DG(18:3(9Z,12Z,15Z)/16:3(7Z,10Z,13Z)), prokaryotic [chloroplastMembrane] => CoA [chloroplast] + [GL0301] TG(16:3(7Z,10Z,13Z)_18:2(9Z,12Z)_18:3(9Z,12Z,15Z)) [plastoglobuli] | several | 2.3.1.- | ATCol_0_1G48720 or ATCol_0_3G34820 | -
phytyl ester synthase | [FA0706] 16:0-acp [Hexadecanoyl-[acyl-carrier-protein]] [chloroplast] + [GL0201] DG(18:2(9Z,12Z)/16:3(7Z,10Z,13Z)), prokaryotic [chloroplastMembrane] => holo-[acyl-carrier-protein] [chloroplast] + [GL0301] TG(18:2(9Z,12Z)/16:3(7Z,10Z,13Z)/16:0) [plastoglobuli] | several | 2.3.1.- | ATCol_0_1G48720 or ATCol_0_3G34820 | -
phytyl ester synthase | [FA0705] CoA 18:2(9Z,12Z) [Linoleoyl-CoA] [chloroplastMembrane] + [GL0201] DG(18:1(9Z)_18:2(9Z,12Z)) [chloroplastMembrane] => CoA [chloroplast] + [GL0301] TG(18:1(9Z)_18:2(9Z,12Z)_18:2(9Z,12Z)) [plastoglobuli] | several | 2.3.1.- | ATCol_0_1G48720 or ATCol_0_3G34820 | -
phytyl ester synthase | [FA0705] CoA 18:2(9Z,12Z) [Linoleoyl-CoA] [chloroplastMembrane] + [GL0201] DG(18:2(9Z,12Z)/18:2(9Z,12Z)) [chloroplastMembrane] => CoA [chloroplast] + [GL0301] TG(18:2(9Z,12Z)/18:2(9Z,12Z)/18:2(9Z,12Z)) [plastoglobuli] | several | 2.3.1.- | ATCol_0_1G48720 or ATCol_0_3G34820 | -
phytyl ester synthase | [FA0705] CoA 18:2(9Z,12Z) [Linoleoyl-CoA] [chloroplastMembrane] + [GL0201] DG(18:2(9Z,12Z)_18:3(9Z,12Z,15Z)) [chloroplastMembrane] => CoA [chloroplast] + [GL0301] TG(18:2(9Z,12Z)_18:2(9Z,12Z)_18:3(9Z,12Z,15Z)) [plastoglobuli] | several | 2.3.1.- | ATCol_0_1G48720 or ATCol_0_3G34820 | -
phytyl ester synthase | [FA0705] CoA 18:2(9Z,12Z) [Linoleoyl-CoA] [chloroplastMembrane] + [GL0201] DG(18:3(9Z,12Z,15Z)/18:3(9Z,12Z,15Z)) [chloroplastMembrane] => CoA [chloroplast] + [GL0301] TG(18:2(9Z,12Z)_18:3(9Z,12Z,15Z)_18:3(9Z,12Z,15Z)) [plastoglobuli] | several | 2.3.1.- | ATCol_0_1G48720 or ATCol_0_3G34820 | -
phytyl ester synthase | [FA0705] CoA 18:3(9Z,12Z,15Z) [Linolenoyl-CoA] [chloroplastMembrane] + [GL0201] DG(16:1(7Z)_16:0) [chloroplastMembrane] => CoA [chloroplast] + [GL0301] TG(16:0_16:1(7Z)_18:3(9Z,12Z,15Z)) [plastoglobuli] | several | 2.3.1.- | ATCol_0_1G48720 or ATCol_0_3G34820 | -
phytyl ester synthase | [FA0705] CoA 18:3(9Z,12Z,15Z) [Linolenoyl-CoA] [chloroplastMembrane] + [GL0201] DG(16:1(7Z)/16:1(7Z)) [chloroplastMembrane] => CoA [chloroplast] + [GL0301] TG(16:1(7Z)/16:1(7Z)/18:3(9Z,12Z,15Z)) [plastoglobuli] | several | 2.3.1.- | ATCol_0_1G48720 or ATCol_0_3G34820 | -
phytyl ester synthase | [FA0705] CoA 18:3(9Z,12Z,15Z) [Linolenoyl-CoA] [chloroplastMembrane] + [GL0201] DG(16:1(7Z)_16:2(7Z,10Z)) [chloroplastMembrane] => CoA [chloroplast] + [GL0301] TG(16:1(7Z)_16:2(7Z,10Z)_18:3(9Z,12Z,15Z)) [plastoglobuli] | several | 2.3.1.- | ATCol_0_1G48720 or ATCol_0_3G34820 | -
phytyl ester synthase | [FA0705] CoA 18:3(9Z,12Z,15Z) [Linolenoyl-CoA] [chloroplastMembrane] + [GL0201] DG(16:2(7Z,10Z)/16:2(7Z,10Z)) [chloroplastMembrane] => CoA [chloroplast] + [GL0301] TG(16:2(7Z,10Z)_16:2(7Z,10Z)_18:3(9Z,12Z,15Z)) [plastoglobuli] | several | 2.3.1.- | ATCol_0_1G48720 or ATCol_0_3G34820 | -
phytyl ester synthase | [FA0705] CoA 18:3(9Z,12Z,15Z) [Linolenoyl-CoA] [chloroplastMembrane] + [GL0201] DG(16:2(7Z,10Z)/16:3(7Z,10Z,13Z)) [chloroplastMembrane] => CoA [chloroplast] + [GL0301] TG(16:2(7Z,10Z)_16:3(7Z,10Z,13Z)_18:3(9Z,12Z,15Z)) [plastoglobuli] | several | 2.3.1.- | ATCol_0_1G48720 or ATCol_0_3G34820 | -
phytyl ester synthase | [FA0706] 16:0-acp [Hexadecanoyl-[acyl-carrier-protein]] [chloroplast] + [GL0201] DG(18:3(9Z,12Z,15Z)/16:2(7Z,10Z)), prokaryotic [chloroplastMembrane] => holo-[acyl-carrier-protein] [chloroplast] + [GL0301] TG(16:0_16:2(7Z,10Z)_18:3(9Z,12Z,15Z)) [plastoglobuli] | several | 2.3.1.- | ATCol_0_1G48720 or ATCol_0_3G34820 | -
phytyl ester synthase | [FA0705] CoA 18:3(9Z,12Z,15Z) [Linolenoyl-CoA] [chloroplastMembrane] + [GL0201] DG(18:1(9Z)/16:0), prokaryotic [chloroplastMembrane] => CoA [chloroplast] + [GL0301] TG(16:0_18:1(9Z)_18:3(9Z,12Z,15Z)) [plastoglobuli] | several | 2.3.1.- | ATCol_0_1G48720 or ATCol_0_3G34820 | -
phytyl ester synthase | [FA0705] CoA 18:3(9Z,12Z,15Z) [Linolenoyl-CoA] [chloroplastMembrane] + [GL0201] DG(18:1(9Z)/16:1(7Z)), prokaryotic [chloroplastMembrane] => CoA [chloroplast] + [GL0301] TG(18:1(9Z)/16:1(7Z)/18:3(9Z,12Z,15Z)) [plastoglobuli] | several | 2.3.1.- | ATCol_0_1G48720 or ATCol_0_3G34820 | -
phytyl ester synthase | [FA0705] CoA 18:3(9Z,12Z,15Z) [Linolenoyl-CoA] [chloroplastMembrane] + [GL0201] DG(16:0/18:3(9Z,12Z,15Z)), eukaryotic [chloroplastMembrane] => CoA [chloroplast] + [GL0301] TG(16:0_18:3(9Z,12Z,15Z)_18:3(9Z,12Z,15Z)) [plastoglobuli] | several | 2.3.1.- | ATCol_0_1G48720 or ATCol_0_3G34820 | -
phytyl ester synthase | [FA0705] CoA 18:3(9Z,12Z,15Z) [Linolenoyl-CoA] [chloroplastMembrane] + [GL0201] DG(18:1(9Z)/16:2(7Z,10Z)), prokaryotic [chloroplastMembrane] => CoA [chloroplast] + [GL0301] TG(16:2(7Z,10Z)_18:1(9Z)_18:3(9Z,12Z,15Z)) [plastoglobuli] | several | 2.3.1.- | ATCol_0_1G48720 or ATCol_0_3G34820 | -
phytyl ester synthase | [FA0705] CoA 18:3(9Z,12Z,15Z) [Linolenoyl-CoA] [chloroplastMembrane] + [GL0201] DG(18:2(9Z,12Z)/16:1(7Z)), prokaryotic [chloroplastMembrane] => CoA [chloroplast] + [GL0301] TG(16:1(7Z)_18:2(9Z,12Z)_18:3(9Z,12Z,15Z)) [plastoglobuli] | several | 2.3.1.- | ATCol_0_1G48720 or ATCol_0_3G34820 | -
phytyl ester synthase | [FA0705] CoA 18:3(9Z,12Z,15Z) [Linolenoyl-CoA] [chloroplastMembrane] + [GL0201] DG(18:2(9Z,12Z)/16:2(7Z,10Z)), prokaryotic [chloroplastMembrane] => CoA [chloroplast] + [GL0301] TG(16:2(7Z,10Z)_18:2(9Z,12Z)_18:3(9Z,12Z,15Z)) [plastoglobuli] | several | 2.3.1.- | ATCol_0_1G48720 or ATCol_0_3G34820 | -
phytyl ester synthase | [FA0705] CoA 18:3(9Z,12Z,15Z) [Linolenoyl-CoA] [chloroplastMembrane] + [GL0201] DG(18:2(9Z,12Z)/16:3(7Z,10Z,13Z)), prokaryotic [chloroplastMembrane] => CoA [chloroplast] + [GL0301] TG(16:3(7Z,10Z,13Z)_18:2(9Z,12Z)_18:3(9Z,12Z,15Z)) [plastoglobuli] | several | 2.3.1.- | ATCol_0_1G48720 or ATCol_0_3G34820 | -
phytyl ester synthase | [FA0705] CoA 18:3(9Z,12Z,15Z) [Linolenoyl-CoA] [chloroplastMembrane] + [GL0201] DG(18:3(9Z,12Z,15Z)/16:2(7Z,10Z)), prokaryotic [chloroplastMembrane] => CoA [chloroplast] + [GL0301] TG(16:2(7Z,10Z)_18:3(9Z,12Z,15Z)_18:3(9Z,12Z,15Z)) [plastoglobuli] | several | 2.3.1.- | ATCol_0_1G48720 or ATCol_0_3G34820 | -
phytyl ester synthase | [FA0705] CoA 18:3(9Z,12Z,15Z) [Linolenoyl-CoA] [chloroplastMembrane] + [GL0201] DG(18:3(9Z,12Z,15Z)/16:3(7Z,10Z,13Z)), prokaryotic [chloroplastMembrane] => CoA [chloroplast] + [GL0301] TG(16:3(7Z,10Z,13Z)_18:3(9Z,12Z,15Z)_18:3(9Z,12Z,15Z)) [plastoglobuli] | several | 2.3.1.- | ATCol_0_1G48720 or ATCol_0_3G34820 | -
phytyl ester synthase | [FA0705] CoA 18:3(9Z,12Z,15Z) [Linolenoyl-CoA] [chloroplastMembrane] + [GL0201] DG(18:1(9Z)_18:2(9Z,12Z)) [chloroplastMembrane] => CoA [chloroplast] + [GL0301] TG(18:1(9Z)_18:2(9Z,12Z)_18:3(9Z,12Z,15Z)) [plastoglobuli] | several | 2.3.1.- | ATCol_0_1G48720 or ATCol_0_3G34820 | -
phytyl ester synthase | [FA0706] 16:0-acp [Hexadecanoyl-[acyl-carrier-protein]] [chloroplast] + [GL0201] DG(18:3(9Z,12Z,15Z)/16:3(7Z,10Z,13Z)), prokaryotic [chloroplastMembrane] => holo-[acyl-carrier-protein] [chloroplast] + [GL0301] TG(16:0_16:3(7Z,10Z,13Z)_18:3(9Z,12Z,15Z)) [plastoglobuli] | several | 2.3.1.- | ATCol_0_1G48720 or ATCol_0_3G34820 | -
phytyl ester synthase | [FA0705] CoA 18:3(9Z,12Z,15Z) [Linolenoyl-CoA] [chloroplastMembrane] + [GL0201] DG(18:2(9Z,12Z)/18:2(9Z,12Z)) [chloroplastMembrane] => CoA [chloroplast] + [GL0301] TG(18:2(9Z,12Z)_18:2(9Z,12Z)_18:3(9Z,12Z,15Z)) [plastoglobuli] | several | 2.3.1.- | ATCol_0_1G48720 or ATCol_0_3G34820 | -
phytyl ester synthase | [FA0705] CoA 18:3(9Z,12Z,15Z) [Linolenoyl-CoA] [chloroplastMembrane] + [GL0201] DG(18:2(9Z,12Z)_18:3(9Z,12Z,15Z)) [chloroplastMembrane] => CoA [chloroplast] + [GL0301] TG(18:2(9Z,12Z)_18:3(9Z,12Z,15Z)_18:3(9Z,12Z,15Z)) [plastoglobuli] | several | 2.3.1.- | ATCol_0_1G48720 or ATCol_0_3G34820 | -
phytyl ester synthase | [FA0705] CoA 18:3(9Z,12Z,15Z) [Linolenoyl-CoA] [chloroplastMembrane] + [GL0201] DG(18:3(9Z,12Z,15Z)/18:3(9Z,12Z,15Z)) [chloroplastMembrane] => CoA [chloroplast] + [GL0301] TG(18:3(9Z,12Z,15Z)/18:3(9Z,12Z,15Z)/18:3(9Z,12Z,15Z)) [plastoglobuli] | several | 2.3.1.- | ATCol_0_1G48720 or ATCol_0_3G34820 | -
phytyl ester synthase | [FA0706] 16:0-acp [Hexadecanoyl-[acyl-carrier-protein]] [chloroplast] + [GL0201] DG(18:1(9Z)_18:2(9Z,12Z)) [chloroplastMembrane] => holo-[acyl-carrier-protein] [chloroplast] + [GL0301] TG(16:0_18:1(9Z)_18:2(9Z,12Z)) [plastoglobuli] | several | 2.3.1.- | ATCol_0_1G48720 or ATCol_0_3G34820 | -
phytyl ester synthase | [FA0706] 16:0-acp [Hexadecanoyl-[acyl-carrier-protein]] [chloroplast] + [GL0201] DG(18:2(9Z,12Z)/18:2(9Z,12Z)) [chloroplastMembrane] => holo-[acyl-carrier-protein] [chloroplast] + [GL0301] TG(18:2(9Z,12Z)/18:2(9Z,12Z)/16:0) [plastoglobuli] | several | 2.3.1.- | ATCol_0_1G48720 or ATCol_0_3G34820 | -
phytyl ester synthase | [FA0706] 16:0-acp [Hexadecanoyl-[acyl-carrier-protein]] [chloroplast] + [GL0201] DG(18:2(9Z,12Z)_18:3(9Z,12Z,15Z)) [chloroplastMembrane] => holo-[acyl-carrier-protein] [chloroplast] + [GL0301] TG(16:0_18:2(9Z,12Z)_18:3(9Z,12Z,15Z)) [plastoglobuli] | several | 2.3.1.- | ATCol_0_1G48720 or ATCol_0_3G34820 | -
phytyl ester synthase | [FA0706] 16:0-acp [Hexadecanoyl-[acyl-carrier-protein]] [chloroplast] + [GL0201] DG(18:3(9Z,12Z,15Z)/18:3(9Z,12Z,15Z)) [chloroplastMembrane] => holo-[acyl-carrier-protein] [chloroplast] + [GL0301] TG(16:0_18:3(9Z,12Z,15Z)_18:3(9Z,12Z,15Z)) [plastoglobuli] | several | 2.3.1.- | ATCol_0_1G48720 or ATCol_0_3G34820 | -
phytyl ester synthase | [FA0706] 16:0-acp [Hexadecanoyl-[acyl-carrier-protein]] [chloroplast] + [GL0201] DG(16:1(7Z)_16:0) [chloroplastMembrane] => holo-[acyl-carrier-protein] [chloroplast] + [GL0301] TG(16:0_16:0_16:1(7Z)) [plastoglobuli] | several | 2.3.1.- | ATCol_0_1G48720 or ATCol_0_3G34820 | -
phytyl ester synthase | [FA0705] CoA 16:1(7Z) [cis-hexadec-7-enoyl-CoA] [chloroplastMembrane] + [GL0201] DG(16:1(7Z)_16:0) [chloroplastMembrane] => CoA [chloroplast] + [GL0301] TG(16:0_16:1(7Z)_16:1(7Z)) [plastoglobuli] | several | 2.3.1.- | ATCol_0_1G48720 or ATCol_0_3G34820 | -
phytyl ester synthase | [FA0705] CoA 16:1(7Z) [cis-hexadec-7-enoyl-CoA] [chloroplastMembrane] + [GL0201] DG(16:1(7Z)/16:1(7Z)) [chloroplastMembrane] => CoA [chloroplast] + [GL0301] TG(16:1(7Z)/16:1(7Z)/16:1(7Z)) [plastoglobuli] | several | 2.3.1.- | ATCol_0_1G48720 or ATCol_0_3G34820 | -
phytyl ester synthase | [FA0705] CoA 16:1(7Z) [cis-hexadec-7-enoyl-CoA] [chloroplastMembrane] + [GL0201] DG(16:1(7Z)_16:2(7Z,10Z)) [chloroplastMembrane] => CoA [chloroplast] + [GL0301] TG(16:1(7Z)_16:1(7Z)_16:2(7Z,10Z)) [plastoglobuli] | several | 2.3.1.- | ATCol_0_1G48720 or ATCol_0_3G34820 | -
phytyl ester synthase | [FA0705] CoA 16:1(7Z) [cis-hexadec-7-enoyl-CoA] [chloroplastMembrane] + [GL0201] DG(16:2(7Z,10Z)/16:2(7Z,10Z)) [chloroplastMembrane] => CoA [chloroplast] + [GL0301] TG(16:1(7Z)_16:2(7Z,10Z)_16:2(7Z,10Z)) [plastoglobuli] | several | 2.3.1.- | ATCol_0_1G48720 or ATCol_0_3G34820 | -
phytyl ester synthase | [FA0705] CoA 16:1(7Z) [cis-hexadec-7-enoyl-CoA] [chloroplastMembrane] + [GL0201] DG(16:2(7Z,10Z)/16:3(7Z,10Z,13Z)) [chloroplastMembrane] => CoA [chloroplast] + [GL0301] TG(16:1(7Z)_16:2(7Z,10Z)_16:3(7Z,10Z,13Z)) [plastoglobuli] | several | 2.3.1.- | ATCol_0_1G48720 or ATCol_0_3G34820 | -
phytyl ester synthase | [FA0705] CoA 16:1(7Z) [cis-hexadec-7-enoyl-CoA] [chloroplastMembrane] + [GL0201] DG(18:1(9Z)/16:0), prokaryotic [chloroplastMembrane] => CoA [chloroplast] + [GL0301] TG(16:0_16:1(7Z)_18:1(9Z)) [plastoglobuli] | several | 2.3.1.- | ATCol_0_1G48720 or ATCol_0_3G34820 | -
phytyl ester synthase | [FA0705] CoA 16:1(7Z) [cis-hexadec-7-enoyl-CoA] [chloroplastMembrane] + [GL0201] DG(18:1(9Z)/16:1(7Z)), prokaryotic [chloroplastMembrane] => CoA [chloroplast] + [GL0301] TG(16:1(7Z)_16:1(7Z)_18:1(9Z)) [plastoglobuli] | several | 2.3.1.- | ATCol_0_1G48720 or ATCol_0_3G34820 | -
phytyl ester synthase | [FA0705] CoA 16:1(7Z) [cis-hexadec-7-enoyl-CoA] [chloroplastMembrane] + [GL0201] DG(16:0/18:3(9Z,12Z,15Z)), eukaryotic [chloroplastMembrane] => CoA [chloroplast] + [GL0301] TG(16:0_16:1(7Z)_18:3(9Z,12Z,15Z)) [plastoglobuli] | several | 2.3.1.- | ATCol_0_1G48720 or ATCol_0_3G34820 | -
phytyl ester synthase | [FA0705] CoA 16:1(7Z) [cis-hexadec-7-enoyl-CoA] [chloroplastMembrane] + [GL0201] DG(18:1(9Z)/16:2(7Z,10Z)), prokaryotic [chloroplastMembrane] => CoA [chloroplast] + [GL0301] TG(16:1(7Z)_16:2(7Z,10Z)_18:1(9Z)) [plastoglobuli] | several | 2.3.1.- | ATCol_0_1G48720 or ATCol_0_3G34820 | -
phytyl ester synthase | [FA0706] 16:0-acp [Hexadecanoyl-[acyl-carrier-protein]] [chloroplast] + [GL0201] DG(16:1(7Z)/16:1(7Z)) [chloroplastMembrane] => holo-[acyl-carrier-protein] [chloroplast] + [GL0301] TG(16:0_16:1(7Z)_16:1(7Z)) [plastoglobuli] | several | 2.3.1.- | ATCol_0_1G48720 or ATCol_0_3G34820 | -
phytyl ester synthase | [FA0705] CoA 16:1(7Z) [cis-hexadec-7-enoyl-CoA] [chloroplastMembrane] + [GL0201] DG(18:2(9Z,12Z)/16:1(7Z)), prokaryotic [chloroplastMembrane] => CoA [chloroplast] + [GL0301] TG(16:1(7Z)_16:1(7Z)_18:2(9Z,12Z)) [plastoglobuli] | several | 2.3.1.- | ATCol_0_1G48720 or ATCol_0_3G34820 | -
phytyl ester synthase | [FA0705] CoA 16:1(7Z) [cis-hexadec-7-enoyl-CoA] [chloroplastMembrane] + [GL0201] DG(18:2(9Z,12Z)/16:2(7Z,10Z)), prokaryotic [chloroplastMembrane] => CoA [chloroplast] + [GL0301] TG(16:1(7Z)_16:2(7Z,10Z)_18:2(9Z,12Z)) [plastoglobuli] | several | 2.3.1.- | ATCol_0_1G48720 or ATCol_0_3G34820 | -
phytyl ester synthase | [FA0705] CoA 16:1(7Z) [cis-hexadec-7-enoyl-CoA] [chloroplastMembrane] + [GL0201] DG(18:2(9Z,12Z)/16:3(7Z,10Z,13Z)), prokaryotic [chloroplastMembrane] => CoA [chloroplast] + [GL0301] TG(16:1(7Z)_16:3(7Z,10Z,13Z)_18:2(9Z,12Z)) [plastoglobuli] | several | 2.3.1.- | ATCol_0_1G48720 or ATCol_0_3G34820 | -
phytyl ester synthase | [FA0705] CoA 16:1(7Z) [cis-hexadec-7-enoyl-CoA] [chloroplastMembrane] + [GL0201] DG(18:3(9Z,12Z,15Z)/16:2(7Z,10Z)), prokaryotic [chloroplastMembrane] => CoA [chloroplast] + [GL0301] TG(16:1(7Z)_16:2(7Z,10Z)_18:3(9Z,12Z,15Z)) [plastoglobuli] | several | 2.3.1.- | ATCol_0_1G48720 or ATCol_0_3G34820 | -
phytyl ester synthase | [FA0705] CoA 16:1(7Z) [cis-hexadec-7-enoyl-CoA] [chloroplastMembrane] + [GL0201] DG(18:3(9Z,12Z,15Z)/16:3(7Z,10Z,13Z)), prokaryotic [chloroplastMembrane] => CoA [chloroplast] + [GL0301] TG(18:3(9Z,12Z,15Z)/16:3(7Z,10Z,13Z)/16:1(7Z)) [plastoglobuli] | several | 2.3.1.- | ATCol_0_1G48720 or ATCol_0_3G34820 | -